Pseudomonas_E_sp_S36_bc31_testmultiplegenomes (TheMEMOLab/SalmonMicrobialGenomeAtlas_SMGA): Heme synthesis
Organism: an organism or community that the file does not name
10 reactions and 14 genes.

- Fe2+ + Protoporphyrin -> 2 H+ + Protoheme in the cytosol. Ferrochelatase, Cytosol, encoded by (Pseudomonas_E_sp._S36_bc31__testmultiplegenomes.RAST.CDS.1179 or Pseudomonas_E_sp._S36_bc31__testmultiplegenomes.RAST.CDS.1180) or Pseudomonas_E_sp._S36_bc31__testmultiplegenomes.RAST.CDS.5255.
- Farnesyl diphosphate + H2O + Protoheme -> Heme O + Diphosphate in the cytosol. Heme O synthase (EC 2.5.1.-), encoded by Pseudomonas_E_sp._S36_bc31__testmultiplegenomes.RAST.CDS.5344 or Pseudomonas_E_sp._S36_bc31__testmultiplegenomes.RAST.CDS.4067.
- L-Glutamate 1-semialdehyde <-> 5-Amino-4-oxopentanoate in the cytosol. glutamate-1-semialdehyde aminotransferase (EC 5.4.3.8), encoded by (Pseudomonas_E_sp._S36_bc31__testmultiplegenomes.RAST.CDS.5018 or Pseudomonas_E_sp._S36_bc31__testmultiplegenomes.RAST.CDS.437) or Pseudomonas_E_sp._S36_bc31__testmultiplegenomes.RAST.CDS.437.
- 2 5-Amino-4-oxopentanoate -> 2 H2O + H+ + Porphobilinogen in the cytosol. Porphobilinogen Synthase (EC 4.2.1.24), encoded by Pseudomonas_E_sp._S36_bc31__testmultiplegenomes.RAST.CDS.4485 or Pseudomonas_E_sp._S36_bc31__testmultiplegenomes.RAST.CDS.280.
- H2O + 4 Porphobilinogen -> Hydroxymethylbilane + 4 Ammonium in the cytosol. Hydroxymethylbilane Synthase (EC 2.5.1.61, 4.3.1.8), encoded by Pseudomonas_E_sp._S36_bc31__testmultiplegenomes.RAST.CDS.4462.
- Hydroxymethylbilane -> H2O + Uroporphyrinogen III in the cytosol. Uroporphyrinogen-Iii Synthase (EC 4.2.1.75), encoded by Pseudomonas_E_sp._S36_bc31__testmultiplegenomes.RAST.CDS.4463.
- 4 H+ + Uroporphyrinogen III -> 4 CO2 + Coproporphyrinogen III in the cytosol. Uroporphyrinogen Decarboxylase (Uroporphyrinogen Iii) (EC 4.1.1.37), encoded by Pseudomonas_E_sp._S36_bc31__testmultiplegenomes.RAST.CDS.3726.
- Coproporphyrinogen III + 2 H+ + O2 -> 2 CO2 + 2 H2O + Protoporphyrinogen IX in the cytosol. Coproporphyrinogen Oxidase (O2 Required) (EC 1.3.3.3), encoded by Pseudomonas_E_sp._S36_bc31__testmultiplegenomes.RAST.CDS.4114.
- 2 H+ + NADH + O2 + Precorrin 3 A -> H2O + NAD+ + Precorrin 3B in the cytosol. precorrin-3A,NADH:oxygen oxidoreductase (20-hydroxylating), encoded by Pseudomonas_E_sp._S36_bc31__testmultiplegenomes.RAST.CDS.3489.
- UroporphyrinogenI + 4 H+ -> 4 CO2 + Coproporphyrinogen I in the cytosol. uroporphyrinogen decarboxylase (uroporphyrinogen I), encoded by Pseudomonas_E_sp._S36_bc31__testmultiplegenomes.RAST.CDS.3726.